B2M06 (sirno/niche_expansion_data): Pyrimidine catabolism
Organism: an organism or community that the file does not name
3 reactions and 2 genes.
The model file names no subsystems; reactions are grouped by the subsystem or pathway that their identifiers have in BiGG, VMH, KEGG or MetaCyc, so a group may be only a fragment of its pathway.

- 5,6-dihydrouracil + H2O → H+ + N-Carbamoyl-beta-alanine in the cytosol. Dihydropyrimidinase (5,6-dihydrouracil) (EC 3.5.2.2), no gene assigned.
- 2 H+ + H2O + N-Carbamoyl-beta-alanine → Beta-Alanine + CO2 + Ammonium in the cytosol. B-ureidopropionase (EC 3.5.1.6), encoded by SEED_fig_6666666_289159_peg_224.
- 5,6-dihydrouracil + NADP+ ⇌ H+ + NADPH + Uracil in the cytosol. Dihydrouracil dehydrogenase (NADP) (EC 1.3.1.2), encoded by SEED_fig_6666666_289159_peg_262.

Genes: SEED_fig_6666666_289159_peg_262, SEED_fig_6666666_289159_peg_224